One subsystem of AGORA2 Staphylococcus aureus M1256, a genome-scale metabolic model of Staphylococcus aureus M1256, version 2.01: 6 reactions and 4 genes.

1. (5-Glutamyl)-peptide:amino-acid 5-glutamyltransferase, EC 2.3.2.2
   L-3-Cyanoalanine + L-glutamate + H+ <=> gamma-Glutamyl-beta-cyanoalanine + H2O  (cytosol)
   Genes: WWG_RS05250

2. (5-Glutamyl)-peptide:amino-acid 5-glutamyltransferase, EC 2.3.2.2
   L-3-Cyanoalanine + L-glutamate + 2 H+ => gamma-Glutamyl-3-aminopropiononitrile + CO2 + H2O  (cytosol)
   Genes: WWG_RS05250

3. Alanyl Aminopeptidase (Cys-Gly), EC 3.4.11.1, 3.4.11.2, 3.4.11.23, 3.4.13.-, 3.4.13.18
   L-cysteinylglycine + H2O => L-cysteine + Glycine  (cytosol)
   Genes: WWG_RS10185 or WWG_RS15120 or WWG_RS12115

4. Gamma-Glutamylcysteine Synthetase, EC 6.3.2.2
   ATP + L-cysteine + L-glutamate => ADP + gamma-L-Glutamyl-L-cysteine + H+ + phosphate  (cytosol)

5. Glutathione Synthetase, EC 6.3.2.3
   ATP + gamma-L-Glutamyl-L-cysteine + Glycine => ADP + Reduced glutathione + H+ + phosphate  (cytosol)

6. Gamma-glutamyltransferase, EC 2.3.2.2
   L-cysteinylglycine + L-glutamate => Reduced glutathione + H2O  (cytosol)
   Genes: WWG_RS05250

Genes: WWG_RS05250, WWG_RS10185, WWG_RS15120, WWG_RS12115

Subsystem: Glutathione metabolism